Roseburia intestinalis L1-82 (cgj-tang/MAMBO_MCMC_run): Pyruvate metabolism
Organism: Roseburia intestinalis
10 reactions and 15 genes.
The model file names no subsystems; reactions are grouped by the subsystem or pathway that their identifiers have in BiGG, VMH, KEGG or MetaCyc, so a group may be only a fragment of its pathway.

reaction | equation | compartment | EC | gene rule | PMID
ACKr: acetate kinase | acetate + ATP <-> Acetyl phosphate + ADP | cytosol | 2.7.2.1 | 0000000.0.peg.3056 | -
PTAr: phosphotransacetylase | Acetyl-CoA + phosphate <-> Acetyl phosphate + CoA | cytosol | 2.3.1.8 | 0000000.0.peg.3216 | -
ALCD2x: alcohol dehydrogenase (ethanol) | ethanol + NAD+ <-> acetaldehyde + H+ + NADH | cytosol | 1.1.1.1 | 0000000.0.peg.3018 | -
ACALD: acetaldehyde dehydrogenase (acetylating) | acetaldehyde + CoA + NAD+ <-> Acetyl-CoA + H+ + NADH | cytosol | 1.2.1.10 | 0000000.0.peg.3018 | -
ACCOACL: Acetyl-CoA:carbon-dioxide ligase (ADP-forming) | Acetyl-CoA + Carboxybiotin-carboxyl-carrier protein -> Holocarboxylase (biotin covalent bound to Lys residue of apoC) + Malonyl-CoA | cytosol | 6.4.1.2 | 0000000.0.peg.151 or 0000000.0.peg.2632 | -
POR4: Pyruvate-flavodoxin oxidoreductase (EC 1.2.7.-) | Acetyl-CoA + CO2 + Reduced ferredoxin <-> CoA + Oxidized ferredoxin + H+ + pyruvate | cytosol | 1.2.7.1 | (0000000.0.peg.1796 and 0000000.0.peg.1797) or 0000000.0.peg.2540 | -
LDH_D: D-lactate dehydrogenase | (R)-lactate + NAD+ <-> H+ + NADH + pyruvate | cytosol | 1.1.1.28 | - | -
L_LACDr: L-Lactate dehydrogenase, reversible | 2 Ferricytochrome c + (S)-lactate <-> 2 Ferrocytochrome C + 2 H+ + pyruvate | cytosol | 1.1.2.3 | 0000000.0.peg.148 or 0000000.0.peg.2270 | -
PFL: pyruvate formate lyase | CoA + pyruvate -> Acetyl-CoA + Formate | cytosol | 2.3.1.54 | 0000000.0.peg.1108 and 0000000.0.peg.1109 | -
OAADC: oxaloacetate decarboxylase | H+ + Oxaloacetate -> CO2 + pyruvate | cytosol | 1.1.1.38, 1.1.1.40, 4.1.1.3 | 0000000.0.peg.2628 and 0000000.0.peg.2629 and 0000000.0.peg.2630 | -